One subsystem of AGORA2 Methyloversatilis universalis FAM5, a genome-scale metabolic model of Methyloversatilis universalis FAM5, version 2.01: 19 reactions and 24 genes.
Reactions are grouped by the subsystem they have in other AGORA2 strains.

- L-aspartate + ATP → 4-Phospho-L-aspartate + ADP in the cytoplasm. aspartate kinase, irreversible, encoded by 1000565.3.685.peg.
- L-Aspartate 4-semialdehyde + NADP+ + phosphate ⇌ 4-Phospho-L-aspartate + H+ + NADPH in the cytoplasm. aspartate-semialdehyde dehydrogenase (EC 1.2.1.11), encoded by 1000565.3.2494_2.peg. MetaNetX MNXR832.
- Choline sulfate + H2O → Choline + H+ + sulfate in the cytoplasm. Choline sulfate sulfohydrolase (EC 3.1.6.6), encoded by g.3.peg.2221. MetaNetX MNXR1156.
- Choline + NAD+ → betaine aldehyde + H+ + NADH in the cytoplasm. choline dehydrogenase (EC 1.1.1.-, 1.1.1.1), encoded by g.3.peg.1786 or g.3.peg.3691 or g.3.peg.2519. Rhea 33054; KEGG R08557; MetaNetX MNXR96697.
- H+ + 3-hydroxypyruvate + NADH ⇌ D-glycerate + NAD+ in the cytoplasm. glycerate dehydrogenase (EC 1.1.1.29), encoded by g.3.peg.75 or g.3.peg.75 or g.3.peg.75. MetaNetX MNXR2769.
- H+ + 3-hydroxypyruvate + NADPH ⇌ D-glycerate + NADP+ in the cytoplasm. Glycerate dehydrogenase (NADP) (EC 1.1.1.79, 1.1.1.81), encoded by g.3.peg.75 or g.3.peg.75. MetaNetX MNXR3016.
- L-homoserine + NAD+ ⇌ L-Aspartate 4-semialdehyde + H+ + NADH in the cytoplasm. homoserine dehydrogenase (NADH) (EC 1.1.1.3), encoded by 1000565.3.720.peg. MetaNetX MNXR3044.
- L-homoserine + NADP+ ⇌ L-Aspartate 4-semialdehyde + H+ + NADPH in the cytoplasm. homoserine dehydrogenase (NADPH) (EC 1.1.1.3), encoded by 1000565.3.720.peg. MetaNetX MNXR3045.
- ATP + L-homoserine → ADP + H+ + O-phosphonato-L-homoserine(2-) in the cytoplasm. homoserine kinase (EC 2.7.1.39), encoded by 1000565.3.2820_6.peg. Rhea 13988; KEGG R01771; MetaNetX MNXR100737.
- H2O + O-phosphonato-L-homoserine(2-) → phosphate + L-threonine in the cytoplasm. Threonine Synthase (EC 4.2.3.1), encoded by 1000565.3.722.peg. KEGG R01466; MetaNetX MNXR104846.
- L-threonine → 2-Oxobutanoate + Ammonium in the cytoplasm. L-Threonine Deaminase (EC 4.3.1.19), encoded by 1000565.3.3440_3.peg. KEGG R00996; MetaNetX MNXR104714.
- 3-Phospho-D-glycerate + NAD+ ⇌ 3-phosphonatooxypyruvate(3-) + H+ + NADH in the cytoplasm. 3-Phospho-D-glycerateNAD+ 2-oxidoreductase (EC 1.1.1.95), no gene assigned. MetaNetX MNXR4184.
- 3-phosphonatooxypyruvate(3-) + L-glutamate → 2-Oxoglutarate + O-Phospho-L-serine in the cytoplasm. Phosphoserine Transaminase (EC 2.6.1.52), encoded by 1000565.3.1348_2.peg or 1000565.3.2555_2.peg or 1000565.3.524_5.peg. Rhea 14332; KEGG R04173; MetaNetX MNXR103225.
- H2O + O-Phospho-L-serine → phosphate + L-serine in the cytoplasm. Phosphoserine Phosphatase (L-Serine) (EC 3.1.3.3), encoded by 1000565.3.1758_4.peg. Rhea 21211; KEGG R00582; MetaNetX MNXR103260.
- L-serine + 5,6,7,8-Tetrahydrofolate ⇌ Glycine + H2O + 5,10-Methylenetetrahydrofolate in the cytoplasm. Glycine Hydroxymethyltransferase, Reversible (EC 2.1.2.1), encoded by 1000565.3.525.peg. Rhea 15484; KEGG R00945; MetaNetX MNXR100142.
- Glycine + H+ + Lipoylprotein → S-Aminomethyldihydrolipoylprotein + CO2 in the cytoplasm. glycine-cleavage complex (EC 1.4.4.2), encoded by g.3.peg.2225. MetaNetX MNXR55549.
- S-Aminomethyldihydrolipoylprotein + 5,6,7,8-Tetrahydrofolate → Dihydrolipolprotein + 5,10-Methylenetetrahydrofolate + Ammonium in the cytoplasm. glycine cleavage complex (EC 2.1.2.10), encoded by ((g.3.peg.1173 or g.3.peg.2102) and g.3.peg.3147) or g.3.peg.1739. MetaNetX MNXR82977.
- Dihydrolipolprotein + NAD+ → H+ + Lipoylprotein + NADH in the cytoplasm. glycine-cleavage complex (EC 1.8.1.4), encoded by g.3.peg.1090 or (g.3.peg.3147 and g.3.peg.2225) or g.3.peg.3147. MetaNetX MNXR2572.
- H2O + O2 + Sarcosine → formaldehyde + Glycine + Hydrogen peroxide in the cytoplasm. sarcosine oxidase (EC 1.5.3.1), encoded by g.3.peg.2814 and g.3.peg.2237. MetaNetX MNXR4772.

Subsystem: Glycine, serine, alanine, and threonine metabolism